Organism: Mus musculus
Category: Metabolic
Propagated by homology from PW024192

Description
A triglyceride (TG, triacylglycerol, TAG, or triacylglyceride) is an ester derived from glycerol and three fatty acids. Triglycerides are the main constituents of body fat in humans and other animals, as well as vegetable fat. They are also present in the blood to enable the bidirectional transference of adipose fat and blood glucose from the liver, and are a major component of human skin oils. (Wikipedia) De novo biosynthesis of triglycerides is also known as the phosphatidic acid pathway, and it is mainly associated with the liver and adipose tissue. All membrane-localized enzymes are coloured dark green in the image. First, dihydroxyacetone phosphate (or glycerone phosphate) from glycolysis is used by the cytosolic enzyme glycerol-3-phosphate dehydrogenase [NAD(+)] to synthesize sn-glycerol 3-phosphate. Second, the mitochondrial outer membrane enzyme glycerol-3-phosphate acyltransferase esterifies an acyl-group to the sn-1 position of sn-glycerol 3-phosphate to form 1-acyl-sn-glycerol 3-phosphate (lysophosphatidic acid or LPA). The next three steps are localized to the endoplasmic reticulum membrane. The enzyme 1-acyl-sn-glycerol-3-phosphate acyltransferase converts LPA into phosphatidic acid (1,2-diacyl-sn-glycerol 3-phosphate) by esterifying an acyl-group to the sn-2 position of the glycerol backbone. Next, magnesium-dependent phosphatidate phosphatase catalyzes the conversion of phosphatidic acid into diacylglycerol. Last, the enzyme diacylglycerol O-acyltransferase synthesizes triacylglycerol from diacylglycerol and a fatty acyl-CoA.

Reactions among these elements
1. Dihydroxyacetone phosphate + NADH => Glycerol 3-phosphate + NAD; catalyst: Glycerol-3-phosphate dehydrogenase [NAD(+)], cytoplasmic (Gpd1)
2. Meadoyl-CoA + Glycerol 3-phosphate => Coenzyme A + LysoPA(20:3(5Z,8Z,11Z)/0:0); catalyst: Glycerol-3-phosphate acyltransferase (Gpam)
3. LysoPA(20:3(5Z,8Z,11Z)/0:0) + α-Linolenoyl-CoA => Coenzyme A + PA(20:3(5Z,8Z,11Z)/18:3(9Z,12Z,15Z)); catalyst: 1-Acyl-sn-glycerol-3-phosphate acyltransferase
4. PA(20:3(5Z,8Z,11Z)/18:3(9Z,12Z,15Z)) + Water => DG(20:3(5Z,8Z,11Z)/18:3(9Z,12Z,15Z)/0:0) + Phosphate; catalyst: Phosphatidate phosphatase
5. DG(20:3(5Z,8Z,11Z)/18:3(9Z,12Z,15Z)/0:0) + Osbondoyl-CoA => TG(20:3(5Z,8Z,11Z)/18:3(9Z,12Z,15Z)/22:5(4Z,7Z,10Z,13Z,16Z)) + Coenzyme A; catalyst: Diacylglycerol O-acyltransferase

Proteins
Glycerol-3-phosphate dehydrogenase [NAD(+)], cytoplasmic (Gpd1, P13707); Glycerol-3-phosphate dehydrogenase [NAD(+)], cytoplasmic (Gpd1, Q5DTS5); Glycerol-3-phosphate acyltransferase; 1-acyl-sn-glycerol-3-phosphate acyltransferase

Genes in the diagram
Gpam, Agpat1, Lpin1, Dgat1

Metabolites
Coenzyme A; DG(20:3(5Z,8Z,11Z)/18:3(9Z,12Z,15Z)/0:0); Dihydroxyacetone phosphate; Glycerol 3-phosphate; Hydrogen Ion; LysoPA(20:3(5Z,8Z,11Z)/0:0); Meadoyl-CoA; NAD; NADH; Osbondoyl-CoA; PA(20:3(5Z,8Z,11Z)/18:3(9Z,12Z,15Z)); Phosphate; TG(20:3(5Z,8Z,11Z)/18:3(9Z,12Z,15Z)/22:5(4Z,7Z,10Z,13Z,16Z)); Water; α-Linolenoyl-CoA

Pathway: De Novo Triacylglycerol Biosynthesis TG(20:3(5Z,8Z,11Z)/18:3(9Z,12Z,15Z)/22:5(4Z,7Z,10Z,13Z,16Z)) (PW138370)